One subsystem of AGORA2 Bacillus pumilus ATCC 7061, a genome-scale metabolic model of Bacillus pumilus ATCC 7061, version 2.01: 6 reactions and 15 genes.

reaction | equation | compartment | EC | gene rule | PMID
Adenosine phosphosulfate reductase (Menaquinol) | Menaquinol 8 + Phosphoadenosine phosphosulfate -> 2 proton + Menaquinone 8 + adenosine 3,5-bismonophosphate(4-) + Sulfite | cytosol | 1.8.4.8 | 536229.4.361_12.peg | -
sulfite reductase (NADPH2) | 5 proton + 3 Nicotinamide adenine dinucleotide phosphate - reduced + Sulfite -> 3 Water + Hydrogen sulfide + 3 Nicotinamide adenine dinucleotide phosphate | cytosol | 1.8.1.2 | 536229.4.30_14.peg or 536229.4.31_15.peg | -
Thiosulfate thiol sulfurtransferase | 2 Reduced glutathione + thiosulfate(2-) <-> Oxidized glutathione + Hydrogen sulfide + Sulfite | cytosol | - | g.2139.peg.2440 or g.2139.peg.2471 or g.2139.peg.2789 or g.2139.peg.3339 | -
Sulfate adenyltransferase | ATP + GTP + Water + sulfate -> 5-adenylyl sulfate(2-) + GDP + hydrogenphosphate + Diphosphate | cytosol | 2.7.7.4 | 536229.4.peg.359 | -
AMP,sulfite:thioredoxin-disulfide oxidoreductase(adenosine-5-phosphosulfate-forming) | Water + Phosphoadenosine phosphosulfate + Reduced thioredoxin -> AMP + 2 proton + hydrogenphosphate + Sulfite + Oxidized thioredoxin | cytosol | 1.8.4.10 | g.2139.peg.2125 and g.2139.peg.2125 | -
Thioredoxin reductase (EC 1.8.1.9) | proton + Nicotinamide adenine dinucleotide phosphate - reduced + Oxidized thioredoxin <-> Nicotinamide adenine dinucleotide phosphate + Reduced thioredoxin | cytosol | 1.8.1.9 | g.2139.peg.3610 or g.2139.peg.485 or g.2139.peg.1233 or g.2139.peg.39 or g.2139.peg.617 or g.2139.peg.339 | -

Genes: 536229.4.361_12.peg, g.2139.peg.2125, 536229.4.peg.359, 536229.4.30_14.peg, 536229.4.31_15.peg, g.2139.peg.3610, g.2139.peg.485, g.2139.peg.1233, g.2139.peg.39, g.2139.peg.617, g.2139.peg.339, g.2139.peg.2440, g.2139.peg.2471, g.2139.peg.2789, g.2139.peg.3339

Subsystem: Sulfur metabolism